sf301 (PaulineGHG/aucomana): D-galacturonate degradation I
Organism: an organism or community that the file does not name
5 reactions and 6 genes.

- NAD+ + D-altronate ⇌ H+ + NADH + D-tagaturonate in the cytosol. altronate oxidoreductase, encoded by SF1572.
- aldehydo-D-galacturonate ⇌ D-tagaturonate in the cytosol. uronate isomerase, encoded by SF3132.
- D-altronate → H2O + 2-dehydro-3-deoxy-D-gluconate in the cytosol. altronate hydrolase, encoded by SF3131.
- 2-dehydro-3-deoxy-D-gluconate + ATP → H+ + 2-dehydro-3-deoxy-D-gluconate 6-phosphate + ADP in the cytosol. ketodeoxygluconokinase, encoded by (SF1451) or (SF3557).
- 2-dehydro-3-deoxy-D-gluconate 6-phosphate → pyruvate + D-glyceraldehyde 3-phosphate in the cytosol. 2-keto-3-deoxygluconate 6-phosphate aldolase and 2-keto-4-hydroxyglutarate aldolase, encoded by SF1860.